bin3_SPAdes_re-assembly_contigs.fa_assembly.RAST.mdl (vicru93/Community-scale-metabolic-modelling-in-AD): Starch and sucrose metabolism
Organism: an organism or community that the file does not name
3 reactions and 8 genes.
The model file names no subsystems; reactions are grouped by the subsystem or pathway that their identifiers have in BiGG, VMH, KEGG or MetaCyc, so a group may be only a fragment of its pathway.

1. ATP:alpha-D-glucose-1-phosphate adenylyltransferase, EC 2.7.7.27
   ATP + Glucose-1-phosphate → PPi + ADPglucose  (cytosol)
   Genes: bin3_SPAdes_re-assembly_contigs.fa_assembly.RAST.CDS.4214 and bin3_SPAdes_re-assembly_contigs.fa_assembly.RAST.CDS.4214_mRNA

2. beta-D-Glucose 1-phosphate 1,6-phosphomutase, EC 5.4.2.6
   beta-D-Glucose 1-phosphate ⇌ beta-D-Glucose 6-phosphate  (cytosol)
   Genes: bin3_SPAdes_re-assembly_contigs.fa_assembly.RAST.CDS.3949 and bin3_SPAdes_re-assembly_contigs.fa_assembly.RAST.CDS.3949_mRNA and bin3_SPAdes_re-assembly_contigs.fa_assembly.RAST.CDS.3648_mRNA and bin3_SPAdes_re-assembly_contigs.fa_assembly.RAST.CDS.3648

3. cellobiose glucohydrolase, EC 3.2.1.74, 3.2.1.21
   H2O + CELB → 2 D-Glucose  (cytosol)
   Genes: bin3_SPAdes_re-assembly_contigs.fa_assembly.RAST.CDS.1762_mRNA and bin3_SPAdes_re-assembly_contigs.fa_assembly.RAST.CDS.1762